One subsystem of AGORA2 Enterococcus faecium LCT EF90, a genome-scale metabolic model of Enterococcus faecium LCT EF90, version 2.01: 4 reactions and 5 genes.

- L-Glutamate 5-semialdehyde → 1-Pyrroline-5-carboxylate + H2O + H+ in the cytosol. L-Glutamate 5-Semialdehyde Dehydratase (Spontaneous), no gene assigned.
- L-citrulline + H2O + 2 H+ → CO2 + Ammonium + Ornithine in the cytosol. L Citrulline N5 carbamoyldihydrolase, encoded by WP_002287105.1 or W75_RS0100970.
- Carbamoyl phosphate + Ornithine ⇌ L-citrulline + H+ + phosphate in the cytosol. ornithine carbamoyltransferase (EC 2.1.3.3), encoded by 1167697.3.1478_21.peg.
- H+ + Ornithine → CO2 + Putrescine in the cytosol. Ornithine Decarboxylase (EC 4.1.1.17), encoded by W75_RS0103305 or WP_002291394.1.

Genes: WP_002287105.1, W75_RS0100970, 1167697.3.1478_21.peg, W75_RS0103305, WP_002291394.1

Subsystem: Urea cycle